# Microbial metabolism in diverse environments - Streptantibioticus cattleyicolor NRRL 8057 = DSM 46488 (part 2 of 2)
KEGG pathway sct01120
Organism: Streptantibioticus cattleyicolor NRRL 8057 = DSM 46488 (Prokaryotes > Bacteria > Actinomycetota > Streptantibioticus)
The steps and any description are KEGG's general ones. This genome's genes are matched to them by orthology.

Further reactions:
* L-Glutamate <=> L-Glutamine. 2 L-Glutamate + NADP+ <=> L-Glutamine + 2-Oxoglutarate + NADPH + H+ (R00114, EC 1.4.1.13). Catalysed by glutamate synthase (NADPH) large chain: gltA; glutamate synthase (NADPH) small chain: gltB.
* L-Glutamate <=> 2-Oxoglutarate. L-Glutamate + NAD+ + H2O <=> 2-Oxoglutarate + Ammonia + NADH + H+ (R00243, EC 1.4.1.2). Catalysed by glutamate dehydrogenase: SCAT_2005.
* 2-Oxoglutarate <=> Succinyl-CoA. 2-Oxoglutarate + CoA + NAD+ <=> Succinyl-CoA + CO2 + NADH + H+ (R08549, EC 1.2.1.105). Catalysed by dihydrolipoyl dehydrogenase: lpd, lpdV; 2-oxoglutarate dehydrogenase E2 component (dihydrolipoamide succinyltransferase): SCAT_p1480; multifunctional 2-oxoglutarate metabolism enzyme: kgd (SCAT_4124).
* L-Glutamate <=> 4-Aminobutanoate. L-Glutamate <=> 4-Aminobutanoate + CO2 (R00261, EC 4.1.1.15). Catalysed by glutamate decarboxylase: SCAT_p0577.
* 4-Aminobutanoate <=> Succinate semialdehyde. 4-Aminobutanoate + 2-Oxoglutarate <=> Succinate semialdehyde + L-Glutamate (R01648, EC 2.6.1.19). Catalysed by 4-aminobutyrate aminotransferase: SCAT_4843; 4-aminobutyrate aminotransferase / (S)-3-amino-2-methylpropionate transaminase / 5-aminovalerate transaminase: gabT.
* L-Glutamate <=> L-Glutamyl-tRNA(Glu). tRNA(Glu) + L-Glutamate + ATP <=> L-Glutamyl-tRNA(Glu) + Diphosphate + AMP (R05578, EC 6.1.1.17). Catalysed by glutamyl-tRNA synthetase: gltX (SCAT_2917), gltX (SCAT_4378).
* L-Glutamyl-tRNA(Glu) <=> (S)-4-Amino-5-oxopentanoate. L-Glutamyl-tRNA(Glu) + NADPH + H+ <=> (S)-4-Amino-5-oxopentanoate + tRNA(Glu) + NADP+ (R04109, EC 1.2.1.70). Catalysed by glutamyl-tRNA reductase: hemA (SCAT_3425).
* (S)-4-Amino-5-oxopentanoate <=> 5-Aminolevulinate. 5-Aminolevulinate <=> (S)-4-Amino-5-oxopentanoate (R02272, EC 5.4.3.8). Catalysed by glutamate-1-semialdehyde 2,1-aminomutase: hemL (SCAT_3440).
* 5-Aminolevulinate <=> Porphobilinogen. 2 5-Aminolevulinate <=> Porphobilinogen + 2 H2O (R00036, EC 4.2.1.24). Catalysed by porphobilinogen synthase: hemB (SCAT_3428).
* Porphobilinogen <=> Hydroxymethylbilane. 4 Porphobilinogen + H2O <=> Hydroxymethylbilane + 4 Ammonia (R00084, EC 2.5.1.61). Catalysed by hydroxymethylbilane synthase: hemC (SCAT_3426), hemC (SCAT_p1331).
* Hydroxymethylbilane <=> Uroporphyrinogen III. Hydroxymethylbilane <=> Uroporphyrinogen III + H2O (R03165, EC 4.2.1.75). Catalysed by uroporphyrinogen-III synthase: SCAT_p0862; uroporphyrinogen III methyltransferase / synthase: SCAT_3427.
* Uroporphyrinogen III <=> Precorrin 2. 2 S-Adenosyl-L-methionine + Uroporphyrinogen III <=> 2 S-Adenosyl-L-homocysteine + Precorrin 2 (R03194, EC 2.1.1.107). Catalysed by uroporphyrin-III C-methyltransferase / precorrin-2 dehydrogenase / sirohydrochlorin ferrochelatase: SCAT_5272; uroporphyrinogen III methyltransferase / synthase: SCAT_3427.
* Precorrin 2 <=> Sirohydrochlorin. Precorrin 2 + NAD+ <=> Sirohydrochlorin + NADH + H+ (R03947, EC 1.3.1.76). Catalysed by uroporphyrin-III C-methyltransferase / precorrin-2 dehydrogenase / sirohydrochlorin ferrochelatase: SCAT_5272.
* 3-Phospho-D-glycerate <=> 3-Phosphonooxypyruvate. 3-Phospho-D-glycerate + NAD+ <=> 3-Phosphonooxypyruvate + NADH + H+ (R01513, EC 1.1.1.95). Catalysed by D-3-phosphoglycerate dehydrogenase / 2-oxoglutarate reductase: serA (SCAT_4340).
* D-Fructose 6-phosphate <=> D-Erythrose 4-phosphate. D-Fructose 6-phosphate + Orthophosphate <=> Acetyl phosphate + D-Erythrose 4-phosphate + H2O (R00761, EC 4.1.2.22). Catalysed by xylulose-5-phosphate/fructose-6-phosphate phosphoketolase: SCAT_0306.
* D-Fructose 6-phosphate <=> D-Fructose 1,6-bisphosphate. Diphosphate + D-Fructose 6-phosphate <=> Orthophosphate + D-Fructose 1,6-bisphosphate (R00764, EC 2.7.1.90). Catalysed by ATP-dependent phosphofructokinase / diphosphate-dependent phosphofructokinase: pfkA.
* D-Ribose 5-phosphate <=> 5-Phospho-alpha-D-ribose 1-diphosphate. ATP + D-Ribose 5-phosphate <=> AMP + 5-Phospho-alpha-D-ribose 1-diphosphate (R01049, EC 2.7.6.1). Catalysed by ribose-phosphate pyrophosphokinase: prs (SCAT_2133).
* Hydrogen sulfide + O-Acetyl-L-serine <=> Acetate + L-Cysteine. O-Acetyl-L-serine + Hydrogen sulfide <=> L-Cysteine + Acetate (R00897, EC 2.5.1.47). Catalysed by cysteine synthase: SCAT_0784, SCAT_5219.
* L-Serine <=> 5,10-Methylenetetrahydromethanopterin. L-Serine + 5,6,7,8-Tetrahydromethanopterin <=> 5,10-Methylenetetrahydromethanopterin + Glycine + H2O (R09099, EC 2.1.2.1). Catalysed by glycine hydroxymethyltransferase: glyA.
* 2-Phospho-D-glycerate <=> 3-Phospho-D-glycerate (R01518, EC 5.4.2.11). Catalysed by 2,3-bisphosphoglycerate-dependent phosphoglycerate mutase: gpmA (SCAT_2497).
* alpha-D-Glucose 6-phosphate <=> beta-D-Fructose 6-phosphate (R02740, EC 5.3.1.9). Catalysed by glucose-6-phosphate isomerase: pgi.
* Homogentisate <=> 4-Maleylacetoacetate. Homogentisate + Oxygen <=> 4-Maleylacetoacetate (R02519, EC 1.13.11.5). Catalysed by homogentisate 1,2-dioxygenase: hmgA (SCAT_0917).
* Maleylpyruvate <=> 3-Fumarylpyruvate (R03868, EC 5.2.1.4). Catalysed by maleylpyruvate isomerase: SCAT_1112.
* 4-Hydroxybenzoate <=> Phenol. 4-Hydroxybenzoate <=> Phenol + CO2 (R01238, EC 4.1.1.61). Catalysed by flavin prenyltransferase: SCAT_3451.
* Formate <=> CO2. Formate + NAD+ <=> H+ + CO2 + NADH (R00519, EC 1.17.1.9). Catalysed by formate dehydrogenase major subunit: SCAT_5453; formate dehydrogenase iron-sulfur subunit: fdxH (SCAT_5454).
* Formaldehyde <=> Formate. Formaldehyde + NAD+ + H2O <=> Formate + NADH + H+ (R00604, EC 1.2.1.46). Catalysed by glutathione-independent formaldehyde dehydrogenase: SCAT_0266.
* S-(Hydroxymethyl)glutathione <=> S-Formylglutathione. S-(Hydroxymethyl)glutathione + NAD+ <=> S-Formylglutathione + NADH + H+ (R06983, EC 1.1.1.284). Catalysed by S-(hydroxymethyl)glutathione dehydrogenase / alcohol dehydrogenase: SCAT_0915, SCAT_1392.
* D-Gluconic acid <=> 6-Phospho-D-gluconate. ATP + D-Gluconic acid <=> ADP + 6-Phospho-D-gluconate (R01737, EC 2.7.1.12). Catalysed by gluconokinase: SCAT_0890.
* L-Aspartate 4-semialdehyde <=> (2S,4S)-4-Hydroxy-2,3,4,5-tetrahydrodipicolinate. L-Aspartate 4-semialdehyde + Pyruvate <=> (2S,4S)-4-Hydroxy-2,3,4,5-tetrahydrodipicolinate + H2O (R10147, EC 4.3.3.7). Catalysed by 4-hydroxy-tetrahydrodipicolinate synthase: SCAT_0383, dapA (SCAT_2514), dapA (SCAT_4516).
* L-2,4-Diaminobutanoate <=> 1,3-Diaminopropane. L-2,4-Diaminobutanoate <=> 1,3-Diaminopropane + CO2 (R07650, EC 4.1.1.86). Catalysed by L-2,4-diaminobutyrate decarboxylase: SCAT_1144, rhbB.
* Ectoine <=> 5-Hydroxyectoine. Ectoine + 2-Oxoglutarate + Oxygen <=> 5-Hydroxyectoine + Succinate + CO2 (R08050, EC 1.14.11.55). Catalysed by ectoine hydroxylase: ectD (SCAT_1067).
* 3-Hydroxypimeloyl-CoA <=> 3-Oxopimeloyl-CoA. 3-Hydroxypimeloyl-CoA + NAD+ <=> 3-Oxopimeloyl-CoA + NADH + H+ (R05305, EC 1.1.1.35). Catalysed by 3-hydroxyacyl-CoA dehydrogenase / enoyl-CoA hydratase / 3-hydroxybutyryl-CoA epimerase: SCAT_5103.
* 3-Oxopimeloyl-CoA <=> Glutaryl-CoA. 3-Oxopimeloyl-CoA + CoA <=> Glutaryl-CoA + Acetyl-CoA (R05586, EC 2.3.1.16). Catalysed by acetyl-CoA acyltransferase: phaA, pcaF, paaJ.
* Xanthine <=> Urate. Xanthine + NAD+ + H2O <=> Urate + NADH + H+ (R02103, EC 1.17.1.4). Catalysed by xanthine dehydrogenase YagR molybdenum-binding subunit: SCAT_5535, SCAT_p0402; xanthine dehydrogenase YagS FAD-binding subunit: yagS (SCAT_5536), yagS (SCAT_p0401); xanthine dehydrogenase YagT iron-sulfur-binding subunit: SCAT_5537, pucE (SCAT_p0400).
* Urate <=> 5-Hydroxyisourate. Urate + Oxygen + H2O <=> 5-Hydroxyisourate + Hydrogen peroxide (R02106, EC 1.7.3.3). Catalysed by urate oxidase: SCAT_4779.
* 5-Hydroxyisourate <=> 5-Hydroxy-2-oxo-4-ureido-2,5-dihydro-1H-imidazole-5-carboxylate. 5-Hydroxyisourate + H2O <=> 5-Hydroxy-2-oxo-4-ureido-2,5-dihydro-1H-imidazole-5-carboxylate (R06601, EC 3.5.2.17). Catalysed by 5-hydroxyisourate hydrolase: yedX (SCAT_4778).
* 5-Hydroxy-2-oxo-4-ureido-2,5-dihydro-1H-imidazole-5-carboxylate <=> (S)-Allantoin. 5-Hydroxy-2-oxo-4-ureido-2,5-dihydro-1H-imidazole-5-carboxylate <=> (S)-Allantoin + CO2 (R06604, EC 4.1.1.97). Catalysed by 2-oxo-4-hydroxy-4-carboxy-5-ureidoimidazoline decarboxylase: SCAT_4777.
* (S)-Allantoin <=> Allantoate. (S)-Allantoin + H2O <=> Allantoate (R02425, EC 3.5.2.5). Catalysed by allantoinase: allB (SCAT_4787).
* Allantoate <=> (S)-Ureidoglycolate + Urea. Allantoate + H2O <=> (S)-Ureidoglycolate + Urea (R02422, EC 3.5.3.4). Catalysed by allantoicase: alc (SCAT_4788).
* Urea <=> HCO3- + Ammonia. Urea + 2 H2O <=> HCO3- + 2 Ammonia (R13420, EC 3.5.1.5). Catalysed by urease subunit alpha: ureC (SCAT_0338), ureC (SCAT_4358); urease subunit beta: ureB (SCAT_0339); urease subunit gamma: ureA (SCAT_0340); urease subunit gamma/beta: ureAB (SCAT_4357).
* Ammonia <=> L-Glutamine. ATP + L-Glutamate + Ammonia <=> ADP + Orthophosphate + L-Glutamine (R00253, EC 6.3.1.2). Catalysed by glutamine synthetase: SCAT_1093, glnA (SCAT_1319), glnA (SCAT_1343), SCAT_5195.
* 1,3,7-Trimethyluric acid <=> 3,6,8-Trimethylallantoin. 1,3,7-Trimethyluric acid + Oxygen + 2 H2O <=> 3,6,8-Trimethylallantoin + CO2 + Hydrogen peroxide (R07981, EC 1.7.3.3). Catalysed by urate oxidase: SCAT_4779.
* Acrylic acid <=> Acrylamide. Acrylic acid + Ammonia <=> Acrylamide + H2O (R05551, EC 3.5.1.4). Catalysed by amidase: SCAT_0168, bam (SCAT_3582), SCAT_5475, nylA (SCAT_p0342), amiC (SCAT_p0527).
* O-Succinyl-L-homoserine + Hydrogen sulfide <=> L-Homocysteine + Succinate (R01288, EC 2.5.1.48). Catalysed by cystathionine gamma-synthase: mccB (SCAT_3836).
* Methanethiol <=> Hydrogen sulfide. Methanethiol + Oxygen + H2O <=> Hydrogen sulfide + Formaldehyde + Hydrogen peroxide (R01851, EC 1.8.3.4). Catalysed by methanethiol oxidase: SCAT_4974.
* Anthranilate <=> Anthraniloyl-CoA. ATP + Anthranilate + CoA <=> AMP + Diphosphate + Anthraniloyl-CoA (R00982, EC 6.2.1.32). Catalysed by 2-aminobenzoate-CoA ligase: SCAT_p1530.
* Anthraniloyl-CoA <=> 2-Amino-5-oxocyclohex-1-enecarbonyl-CoA. Anthraniloyl-CoA + Oxygen + 2 NADH + 2 H+ <=> 2-Amino-5-oxocyclohex-1-enecarbonyl-CoA + H2O + 2 NAD+ (R03998, EC 1.14.13.40). Catalysed by anthraniloyl-CoA monooxygenase: SCAT_p1531.
* Anthraniloyl-CoA <=> 2-Amino-5-oxocyclohex-1-enecarbonyl-CoA. Anthraniloyl-CoA + Oxygen + 2 NADPH + 2 H+ <=> 2-Amino-5-oxocyclohex-1-enecarbonyl-CoA + H2O + 2 NADP+ (R03999, EC 1.14.13.40). Catalysed by anthraniloyl-CoA monooxygenase: SCAT_p1531.
* Thiosulfate <=> Sulfite. Thiosulfate + Cyanide ion <=> Sulfite + Thiocyanate (R01931, EC 2.8.1.1). Catalysed by thiosulfate/3-mercaptopyruvate sulfurtransferase: cysA (SCAT_2548), cysA (SCAT_2737), sseB (SCAT_4624).
* D-Glucose 1-phosphate <=> UDP-glucose. UTP + D-Glucose 1-phosphate <=> Diphosphate + UDP-glucose (R00289, EC 2.7.7.9). Catalysed by UTP--glucose-1-phosphate uridylyltransferase: yngB (SCAT_2195), gtaB (SCAT_5796).
* UDP-glucose <=> UDP-glucuronate. UDP-glucose + H2O + 2 NAD+ <=> UDP-glucuronate + 2 NADH + 2 H+ (R00286, EC 1.1.1.22). Catalysed by UDPglucose 6-dehydrogenase: rkpK (SCAT_2067).
* O-Phospho-L-serine <=> L-Serine. O-Phospho-L-serine + H2O <=> L-Serine + Orthophosphate (R00582, EC 3.1.3.3). Catalysed by phosphoserine phosphatase: SCAT_1008, SCAT_3169.
* Ethanol <=> Acetaldehyde. Ethanol + NADP+ <=> Acetaldehyde + NADPH + H+ (R00746, EC 1.1.1.2). Catalysed by alcohol dehydrogenase (NADP+): adhA (SCAT_p0787).
* Ethanol <=> Acetaldehyde. Ethanol + NAD+ <=> Acetaldehyde + NADH + H+ (R00754, EC 1.1.1.1). Catalysed by S-(hydroxymethyl)glutathione dehydrogenase / alcohol dehydrogenase: SCAT_0915, SCAT_1392; alcohol dehydrogenase, propanol-preferring: SCAT_5529.
* D-Fructose 1-phosphate <=> Glycerone phosphate. D-Fructose 1-phosphate <=> Glycerone phosphate + D-Glyceraldehyde (R02568, EC 4.1.2.13). Catalysed by fructose-bisphosphate aldolase, class II: SCAT_2459, fba, SCAT_p0450.
* alpha-D-Glucose <=> beta-D-Glucose (R01602, EC 5.1.3.3). Catalysed by aldose 1-epimerase: SCAT_0144, SCAT_3321.
* beta-D-Glucose <=> beta-D-Glucose 6-phosphate. ATP + beta-D-Glucose <=> ADP + beta-D-Glucose 6-phosphate (R01600, EC 2.7.1.2). Catalysed by glucokinase: SCAT_0810, glkA (SCAT_1254), SCAT_2456, glkA (SCAT_4805), SCAT_p1409.
* beta-D-Glucose <=> beta-D-Glucose 6-phosphate. Polyphosphate + beta-D-Glucose <=> Polyphosphate + beta-D-Glucose 6-phosphate (R02187, EC 2.7.1.63). Catalysed by polyphosphate glucokinase: ppgK (SCAT_3920).
* alpha-D-Glucose <=> alpha-D-Glucose 6-phosphate. ATP + alpha-D-Glucose <=> ADP + alpha-D-Glucose 6-phosphate (R01786, EC 2.7.1.2). Catalysed by glucokinase: SCAT_0810, glkA, SCAT_2456, SCAT_p1409.
* alpha-D-Glucose <=> alpha-D-Glucose 6-phosphate. Polyphosphate + alpha-D-Glucose <=> Polyphosphate + alpha-D-Glucose 6-phosphate (R02189, EC 2.7.1.63). Catalysed by polyphosphate glucokinase: ppgK.
* Butanoyl-CoA <=> Crotonoyl-CoA. Butanoyl-CoA + NADP+ <=> Crotonoyl-CoA + NADPH + H+ (R09738, EC 1.3.1.86). Catalysed by crotonyl-CoA reductase: SCAT_0122, ccr (SCAT_3263), ccr (SCAT_4859), ccrA (SCAT_5748).
* myo-Inositol <=> 2,4,6/3,5-Pentahydroxycyclohexanone. myo-Inositol + NAD+ <=> 2,4,6/3,5-Pentahydroxycyclohexanone + NADH + H+ (R01183, EC 1.1.1.18). Catalysed by myo-inositol 2-dehydrogenase / D-chiro-inositol 1-dehydrogenase: SCAT_4794, iolG (SCAT_4795).
* 2,4,6/3,5-Pentahydroxycyclohexanone <=> 3D-3,5/4-Trihydroxycyclohexane-1,2-dione. 2,4,6/3,5-Pentahydroxycyclohexanone <=> 3D-3,5/4-Trihydroxycyclohexane-1,2-dione + H2O (R02782, EC 4.2.1.44). Catalysed by inosose dehydratase: SCAT_4796.
* 3D-3,5/4-Trihydroxycyclohexane-1,2-dione <=> 5-Deoxy-D-glucuronate. 3D-3,5/4-Trihydroxycyclohexane-1,2-dione + H2O <=> 5-Deoxy-D-glucuronate (R08603, EC 3.7.1.22). Catalysed by 3D-(3,5/4)-trihydroxycyclohexane-1,2-dione acylhydrolase (decyclizing): iolD (SCAT_4803).
* 5-Deoxy-D-glucuronate <=> 2-Deoxy-5-keto-D-gluconic acid (R08503, EC 5.3.1.30). Catalysed by 5-deoxy-glucuronate isomerase: iolB (SCAT_4802).
* 2-Deoxy-5-keto-D-gluconic acid <=> 2-Deoxy-5-keto-D-gluconic acid 6-phosphate. 2-Deoxy-5-keto-D-gluconic acid + ATP <=> 2-Deoxy-5-keto-D-gluconic acid 6-phosphate + ADP (R05661, EC 2.7.1.92). Catalysed by 5-dehydro-2-deoxygluconokinase: SCAT_4800.
* Benzoyl phosphate <=> Benzoate. Benzoyl phosphate + H2O <=> Benzoate + Orthophosphate (R01421, EC 3.6.1.7). Catalysed by acylphosphatase: acyP (SCAT_4412).
* Cholesterol <=> Cholest-4-en-3-one. Cholesterol + Oxygen <=> Cholest-4-en-3-one + Hydrogen peroxide (R01459, EC 1.1.3.6). Catalysed by cholesterol oxidase: SCAT_3673.
* Cholest-4-en-3-one <=> Delta4-Dafachronic acid. Cholest-4-en-3-one + 6 Reduced ferredoxin + 6 H+ + 3 Oxygen <=> Delta4-Dafachronic acid + 6 Oxidized ferredoxin + 4 H2O (R11357, EC 1.14.15.29). Catalysed by cholest-4-en-3-one 26-monooxygenase: cyp (SCAT_1444).
* Delta4-Dafachronic acid <=> (25S)-3-Oxocholest-4-en-26-oyl-CoA. ATP + Delta4-Dafachronic acid + CoA <=> AMP + Diphosphate + (25S)-3-Oxocholest-4-en-26-oyl-CoA (R10770, EC 6.2.1.42). Catalysed by 3-oxocholest-4-en-26-oate---CoA ligase: fadD (SCAT_0755).
* (25S)-3-Oxocholest-4-en-26-oyl-CoA <=> 3-Oxocholest-4,24-dien-26-oyl-CoA. (25S)-3-Oxocholest-4-en-26-oyl-CoA + Acceptor <=> 3-Oxocholest-4,24-dien-26-oyl-CoA + Reduced acceptor (R13463, EC 1.3.99.-). Catalysed by 3-oxocholest-4-en-26-oyl-CoA dehydrogenase alpha subunit: fadE (SCAT_0760); 3-oxocholest-4-en-26-oyl-CoA dehydrogenase beta subunit: SCAT_3074.
* (25R)-3-Oxocholest-4-en-26-oate <=> (25R)-3-Oxocholest-4-en-26-oyl-CoA. (25R)-3-Oxocholest-4-en-26-oate + ATP + CoA <=> (25R)-3-Oxocholest-4-en-26-oyl-CoA + AMP + Diphosphate (R13461, EC 6.2.1.42). Catalysed by 3-oxocholest-4-en-26-oate---CoA ligase: fadD.
* Pyridoxine <=> Pyridoxal. Pyridoxine + NADP+ <=> Pyridoxal + NADPH + H+ (R01708, EC 1.1.1.65). Catalysed by pyridoxine 4-dehydrogenase: SCAT_1454, ydbC (SCAT_p0722), ydbC (SCAT_p1420), ydbC (SCAT_p1494).
* Pyridoxamine <=> Pyridoxal. Pyridoxamine + H2O + Oxygen <=> Pyridoxal + Ammonia + Hydrogen peroxide (R01710, EC 1.4.3.5). Catalysed by pyridoxamine 5'-phosphate oxidase: SCAT_0697, pdxH (SCAT_2399).
* Pyridoxine <=> Pyridoxal. Pyridoxine + Oxygen <=> Pyridoxal + Hydrogen peroxide (R01711, EC 1.4.3.5). Catalysed by pyridoxamine 5'-phosphate oxidase: SCAT_0697, pdxH.
* L-Homoserine <=> O-Phospho-L-homoserine. ATP + L-Homoserine <=> ADP + O-Phospho-L-homoserine (R01771, EC 2.7.1.39). Catalysed by homoserine kinase: thrB (SCAT_4176).
* O-Phospho-L-homoserine <=> L-Threonine. O-Phospho-L-homoserine + H2O <=> L-Threonine + Orthophosphate (R01466, EC 4.2.3.1). Catalysed by threonine synthase: SCAT_2449, thrC (SCAT_4175), SCAT_p0873.
* L-Threonine <=> Glycine. L-Threonine <=> Glycine + Acetaldehyde (R00751, EC 4.1.2.48). Catalysed by threonine aldolase: ltaE (SCAT_0820).
* L-Homoserine <=> L-Aspartate 4-semialdehyde. L-Homoserine + NAD+ <=> L-Aspartate 4-semialdehyde + NADH + H+ (R01773, EC 1.1.1.3). Catalysed by homoserine dehydrogenase: hom (SCAT_4174).
* L-Homoserine <=> L-Aspartate 4-semialdehyde. L-Homoserine + NADP+ <=> L-Aspartate 4-semialdehyde + NADPH + H+ (R01775, EC 1.1.1.3). Catalysed by homoserine dehydrogenase: hom.
* 3-[(3aS,4S,7aS)-7a-Methyl-1,5-dioxo-octahydro-1H-inden-4-yl]propanoate <=> 3-[(3aS,4S,7aS)-7a-Methyl-1,5-dioxo-octahydro-1H-inden-4-yl]propanoyl-CoA. ATP + 3-[(3aS,4S,7aS)-7a-Methyl-1,5-dioxo-octahydro-1H-inden-4-yl]propanoate + CoA <=> AMP + Diphosphate + 3-[(3aS,4S,7aS)-7a-Methyl-1,5-dioxo-octahydro-1H-inden-4-yl]propanoyl-CoA (R10769, EC 6.2.1.41). Catalysed by HIP---CoA ligase: SCAT_2351.
* 3-[(3aS,4S,7aS)-7a-Methyl-1,5-dioxo-octahydro-1H-inden-4-yl]propanoyl-CoA <=> 3-[(3aS,4S,5R,7aS)-5-Hydroxy-7a-methyl-1-oxooctahydro-1H-inden-4-yl]propanoyl-CoA (R13475, EC 1.1.-.-). Catalysed by hydroxylacyl dehydrogenase: fabG (SCAT_5620).
* (4R,7R)-4-Isopropenyl-7-methyl-2-oxo-oxepanone <=> (3R)-6-Hydroxy-3-isopropenyl-heptanoate. (4R,7R)-4-Isopropenyl-7-methyl-2-oxo-oxepanone + H2O <=> (3R)-6-Hydroxy-3-isopropenyl-heptanoate (R06390, EC 3.1.1.83). Catalysed by epsilon-lactone hydrolase: SCAT_p1569.
* epsilon-Caprolactone <=> 6-Hydroxyhexanoic acid. epsilon-Caprolactone + H2O <=> 6-Hydroxyhexanoic acid (R03751, EC 3.1.1.83). Catalysed by epsilon-lactone hydrolase: SCAT_p1569.
* N-Succinyl-LL-2,6-diaminoheptanedioate <=> LL-2,6-Diaminoheptanedioate. N-Succinyl-LL-2,6-diaminoheptanedioate + H2O <=> Succinate + LL-2,6-Diaminoheptanedioate (R02734, EC 3.5.1.18). Catalysed by succinyl-diaminopimelate desuccinylase: dapE (SCAT_3996).
* LL-2,6-Diaminoheptanedioate <=> meso-2,6-Diaminoheptanedioate (R02735, EC 5.1.1.7). Catalysed by diaminopimelate epimerase: dapF (SCAT_4565).
* meso-2,6-Diaminoheptanedioate <=> L-Lysine. meso-2,6-Diaminoheptanedioate <=> L-Lysine + CO2 (R00451, EC 4.1.1.20). Catalysed by diaminopimelate decarboxylase: lysA (SCAT_0405), SCAT_2089, lysA (SCAT_4173), SCAT_4274.
* L-Fuculose 1-phosphate <=> (S)-Lactaldehyde + Glycerone phosphate. L-Fuculose 1-phosphate <=> Glycerone phosphate + (S)-Lactaldehyde (R02262, EC 4.1.2.17). Catalysed by L-fuculose-phosphate aldolase: SCAT_1042.
* 2-Carboxy-2,5-dihydro-5-oxofuran-2-acetate <=> 2-Oxo-2,3-dihydrofuran-5-acetate. 2-Carboxy-2,5-dihydro-5-oxofuran-2-acetate <=> 2-Oxo-2,3-dihydrofuran-5-acetate + CO2 (R03470, EC 4.1.1.44). Catalysed by 4-carboxymuconolactone decarboxylase: SCAT_p0918; 3-oxoadipate enol-lactonase / 4-carboxymuconolactone decarboxylase: SCAT_4828.
* D-Allose 6-phosphate <=> D-Allulose 6-phosphate (R09030, EC 5.3.1.6). Catalysed by ribose 5-phosphate isomerase B: rpiB, SCAT_3952.
* 3-Hydroxy-3-(4-methylpent-3-en-1-yl)glutaryl-CoA <=> 7-Methyl-3-oxo-6-octenoyl-CoA. 3-Hydroxy-3-(4-methylpent-3-en-1-yl)glutaryl-CoA <=> 7-Methyl-3-oxo-6-octenoyl-CoA + Acetate (R08090, EC 4.1.3.4). Catalysed by hydroxymethylglutaryl-CoA lyase: yngG (SCAT_1856).
* 7-Methyl-3-oxo-6-octenoyl-CoA <=> 5-Methylhex-4-enoyl-CoA + Acetyl-CoA. 7-Methyl-3-oxo-6-octenoyl-CoA + CoA <=> 5-Methylhex-4-enoyl-CoA + Acetyl-CoA (R08091, EC 2.3.1.16). Catalysed by acetyl-CoA acyltransferase: phaA, pcaF, paaJ.
* (2E)-5-Methylhexa-2,4-dienoyl-CoA <=> 3-Hydroxy-5-methylhex-4-enoyl-CoA. (2E)-5-Methylhexa-2,4-dienoyl-CoA + H2O <=> 3-Hydroxy-5-methylhex-4-enoyl-CoA (R08093, EC 4.2.1.17). Catalysed by enoyl-CoA hydratase: echA; 3-hydroxyacyl-CoA dehydrogenase / enoyl-CoA hydratase / 3-hydroxybutyryl-CoA epimerase: SCAT_5103.
* 3-Hydroxy-5-methylhex-4-enoyl-CoA <=> 5-Methyl-3-oxo-4-hexenoyl-CoA. 3-Hydroxy-5-methylhex-4-enoyl-CoA + NAD+ <=> 5-Methyl-3-oxo-4-hexenoyl-CoA + NADH + H+ (R08094, EC 1.1.1.35). Catalysed by 3-hydroxyacyl-CoA dehydrogenase / enoyl-CoA hydratase / 3-hydroxybutyryl-CoA epimerase: SCAT_5103.
* 5-Methyl-3-oxo-4-hexenoyl-CoA <=> 3-Methylcrotonyl-CoA. 5-Methyl-3-oxo-4-hexenoyl-CoA + CoA <=> 3-Methylcrotonyl-CoA + Acetyl-CoA (R08095, EC 2.3.1.16). Catalysed by acetyl-CoA acyltransferase: phaA, pcaF, paaJ.
* 4-Hydroxyphenylglyoxylate <=> 4-Hydroxybenzaldehyde. 4-Hydroxyphenylglyoxylate <=> 4-Hydroxybenzaldehyde + CO2 (R02672, EC 4.1.1.7). Catalysed by benzoylformate decarboxylase: SCAT_0084.
* O-Phospho-L-serine <=> 3-Phosphonooxypyruvate. O-Phospho-L-serine + 2-Oxoglutarate <=> 3-Phosphonooxypyruvate + L-Glutamate (R04173, EC 2.6.1.52). Catalysed by phosphoserine aminotransferase: serC (SCAT_2402).
* 2,3,4,5-Tetrahydrodipicolinate <=> (2S,4S)-4-Hydroxy-2,3,4,5-tetrahydrodipicolinate. 2,3,4,5-Tetrahydrodipicolinate + NAD+ + H2O <=> (2S,4S)-4-Hydroxy-2,3,4,5-tetrahydrodipicolinate + NADH + H+ (R04198, EC 1.17.1.8). Catalysed by 4-hydroxy-tetrahydrodipicolinate reductase: dapB (SCAT_4511).
* 2,3,4,5-Tetrahydrodipicolinate <=> (2S,4S)-4-Hydroxy-2,3,4,5-tetrahydrodipicolinate. 2,3,4,5-Tetrahydrodipicolinate + NADP+ + H2O <=> (2S,4S)-4-Hydroxy-2,3,4,5-tetrahydrodipicolinate + NADPH + H+ (R04199, EC 1.17.1.8). Catalysed by 4-hydroxy-tetrahydrodipicolinate reductase: dapB.
* 2,3,4,5-Tetrahydrodipicolinate <=> N-Succinyl-2-L-amino-6-oxoheptanedioate. Succinyl-CoA + 2,3,4,5-Tetrahydrodipicolinate + H2O <=> CoA + N-Succinyl-2-L-amino-6-oxoheptanedioate (R04365, EC 2.3.1.117). Catalysed by 2,3,4,5-tetrahydropyridine-2,6-dicarboxylate N-succinyltransferase: SCAT_1080.
* N-Succinyl-LL-2,6-diaminoheptanedioate <=> N-Succinyl-2-L-amino-6-oxoheptanedioate. N-Succinyl-LL-2,6-diaminoheptanedioate + 2-Oxoglutarate <=> N-Succinyl-2-L-amino-6-oxoheptanedioate + L-Glutamate (R04475, EC 2.6.1.17). Catalysed by acetylornithine/N-succinyldiaminopimelate aminotransferase: argD (SCAT_5248); N-succinyldiaminopimelate aminotransferase: ybdL (SCAT_3317).
* Parathion <=> Paraoxon. Parathion + [Reduced NADPH---hemoprotein reductase] + Oxygen <=> Paraoxon + [Oxidized NADPH---hemoprotein reductase] + Sulfur + H2O (R05259, EC 1.14.14.1). Catalysed by cytochrome P450 / NADPH-cytochrome P450 reductase: CYP102A (SCAT_4838).
* Chloroacetaldehyde <=> Chloroacetic acid. Chloroacetaldehyde + NAD+ + H2O <=> Chloroacetic acid + NADH + H+ (R05286, EC 1.2.1.3). Catalysed by aldehyde dehydrogenase (NAD+): SCAT_0916, SCAT_1417, dhaS, yfmT, pcd, ALDH3A.
* Chloroacetic acid <=> Glycolate. Chloroacetic acid + H2O <=> Glycolate + Hydrochloric acid (R05287, EC 3.8.1.3). Catalysed by haloacetate dehalogenase: SCAT_5235, SCAT_p1160.
* trans-3-Chloro-2-propene-1-ol <=> trans-3-Chloroallyl aldehyde. trans-3-Chloro-2-propene-1-ol + NAD+ <=> trans-3-Chloroallyl aldehyde + NADH + H+ (R05233, EC 1.1.1.1). Catalysed by S-(hydroxymethyl)glutathione dehydrogenase / alcohol dehydrogenase: SCAT_0915, SCAT_1392; alcohol dehydrogenase, propanol-preferring: SCAT_5529.
* trans-3-Chloroallyl aldehyde <=> trans-3-Chloroacrylic acid. trans-3-Chloroallyl aldehyde + H2O <=> trans-3-Chloroacrylic acid + 2 H+ (R05237, EC 1.2.1.3). Catalysed by aldehyde dehydrogenase (NAD+): SCAT_0916, SCAT_1417, dhaS, yfmT, pcd, ALDH3A.
* cis-3-Chloro-2-propene-1-ol <=> cis-3-Chloroallyl aldehyde. cis-3-Chloro-2-propene-1-ol + NAD+ <=> cis-3-Chloroallyl aldehyde + NADH + H+ (R05234, EC 1.1.1.1). Catalysed by S-(hydroxymethyl)glutathione dehydrogenase / alcohol dehydrogenase: SCAT_0915, SCAT_1392; alcohol dehydrogenase, propanol-preferring: SCAT_5529.
* cis-3-Chloroallyl aldehyde <=> cis-3-Chloroacrylic acid. cis-3-Chloroallyl aldehyde + H2O <=> cis-3-Chloroacrylic acid + 2 H+ (R05238, EC 1.2.1.3). Catalysed by aldehyde dehydrogenase (NAD+): SCAT_0916, SCAT_1417, dhaS, yfmT, pcd, ALDH3A.
* Benzoylacetyl-CoA <=> Benzoyl-CoA. Benzoylacetyl-CoA + CoA <=> Benzoyl-CoA + Acetyl-CoA (R05506, EC 2.3.1.16). Catalysed by acetyl-CoA acyltransferase: phaA, pcaF, paaJ.
* 3-(3-Hydroxyphenyl)propanoic acid <=> 3-(2,3-Dihydroxyphenyl)propanoate. 3-(3-Hydroxyphenyl)propanoic acid + Oxygen + NADH + H+ <=> 3-(2,3-Dihydroxyphenyl)propanoate + H2O + NAD+ (R06786, EC 1.14.13.127). Catalysed by 3-(3-hydroxy-phenyl)propionate hydroxylase: SCAT_5484, SCAT_5493.
* Phenylpropanoate <=> cis-3-(Carboxy-ethyl)-3,5-cyclo-hexadiene-1,2-diol. Phenylpropanoate + Oxygen + NADH + H+ <=> cis-3-(Carboxy-ethyl)-3,5-cyclo-hexadiene-1,2-diol + NAD+ (R06782, EC 1.14.12.19). Catalysed by 3-phenylpropionate/trans-cinnamate dioxygenase ferredoxin reductase component: fprE, SCAT_1535; 3-phenylpropionate/trans-cinnamate dioxygenase ferredoxin component: hcaC.
* (4S,7R)-4-Isopropenyl-7-methyl-2-oxo-oxepanone <=> (3S)-6-Hydroxy-3-isopropenyl-heptanoate. (4S,7R)-4-Isopropenyl-7-methyl-2-oxo-oxepanone + H2O <=> (3S)-6-Hydroxy-3-isopropenyl-heptanoate (R06392, EC 3.1.1.83). Catalysed by epsilon-lactone hydrolase: SCAT_p1569.
* (R)-Limonene <=> Limonene-1,2-epoxide. (R)-Limonene + NADH + Oxygen + H+ <=> Limonene-1,2-epoxide + NAD+ + H2O (R06398, EC 1.14.13.107). Catalysed by limonene 1,2-monooxygenase: limB (SCAT_0119).
* 1-Hydroxymethylnaphthalene <=> 1-Naphthaldehyde. 1-Hydroxymethylnaphthalene + NAD+ <=> 1-Naphthaldehyde + NADH + H+ (R06917, EC 1.1.1.1). Catalysed by S-(hydroxymethyl)glutathione dehydrogenase / alcohol dehydrogenase: SCAT_0915, SCAT_1392; alcohol dehydrogenase, propanol-preferring: SCAT_5529.
* (2-Naphthyl)methanol <=> 2-Naphthaldehyde. (2-Naphthyl)methanol + NAD+ <=> 2-Naphthaldehyde + NADH + H+ (R06927, EC 1.1.1.1). Catalysed by S-(hydroxymethyl)glutathione dehydrogenase / alcohol dehydrogenase: SCAT_0915, SCAT_1392; alcohol dehydrogenase, propanol-preferring: SCAT_5529.
* 2-Phenylacetamide <=> Phenylacetic acid. 2-Phenylacetamide + H2O <=> Phenylacetic acid + Ammonia (R02540, EC 3.5.1.4). Catalysed by amidase: SCAT_0168, bam, SCAT_5475, nylA, amiC.
* alpha-Oxo-benzeneacetic acid <=> Benzaldehyde. alpha-Oxo-benzeneacetic acid <=> Benzaldehyde + CO2 (R01764, EC 4.1.1.7). Catalysed by benzoylformate decarboxylase: SCAT_0084.
* Benzamide <=> Benzoate. Benzamide + H2O <=> Benzoate + Ammonia (R05590, EC 3.5.1.4). Catalysed by amidase: SCAT_0168, bam, SCAT_5475, nylA, amiC.
* Trinitrotoluene <=> 4-Hydroxylamino-2,6-dinitrotoluene. Trinitrotoluene + 2 NADPH + 2 H+ <=> 4-Hydroxylamino-2,6-dinitrotoluene + 2 NADP+ + H2O (R08014, EC 1.-.-.-). Catalysed by N-ethylmaleimide reductase: nemA (SCAT_5481), nemA (SCAT_p0335), SCAT_p0969.
* 2,4-Diamino-6-nitrotoluene <=> 2,4-Diamino-6-hydroxylaminotoluene (R08034, EC 1.12.99.6). Catalysed by hydrogenase large subunit: SCAT_p0498; hydrogenase small subunit: SCAT_p0499.
* Trinitrotoluene <=> 4-Hydroxylamino-2,6-dinitrotoluene. Trinitrotoluene + 2 NADH + 2 H+ <=> 4-Hydroxylamino-2,6-dinitrotoluene + 2 NAD+ + H2O (R08017, EC 1.-.-.-). Catalysed by N-ethylmaleimide reductase: nemA, SCAT_p0969.
* Trinitrotoluene <=> 2-Hydroxylamino-4,6-dinitrotoluene. Trinitrotoluene + 2 NADH + 2 H+ <=> 2-Hydroxylamino-4,6-dinitrotoluene + 2 NAD+ + H2O (R08042, EC 1.-.-.-). Catalysed by N-ethylmaleimide reductase: nemA, SCAT_p0969.
* (S)-Limonene <=> (4S)-Limonene-1,2-epoxide. (S)-Limonene + NADH + H+ + Oxygen <=> (4S)-Limonene-1,2-epoxide + NAD+ + H2O (R09385, EC 1.14.13.107). Catalysed by limonene 1,2-monooxygenase: limB.
* (S)-Limonene <=> (4S)-Limonene-1,2-epoxide. (S)-Limonene + NADPH + Oxygen + H+ <=> (4S)-Limonene-1,2-epoxide + NADP+ + H2O (R09389, EC 1.14.13.107). Catalysed by limonene 1,2-monooxygenase: limB.
* (R)-Limonene <=> Limonene-1,2-epoxide. (R)-Limonene + NADPH + Oxygen + H+ <=> Limonene-1,2-epoxide + NADP+ + H2O (R09393, EC 1.14.13.107). Catalysed by limonene 1,2-monooxygenase: limB.
* 1D-chiro-Inositol <=> 1-Keto-D-chiro-inositol. 1D-chiro-Inositol + NAD+ <=> 1-Keto-D-chiro-inositol + NADH + H+ (R09951, EC 1.1.1.369). Catalysed by myo-inositol 2-dehydrogenase / D-chiro-inositol 1-dehydrogenase: SCAT_4794, iolG.
* Methanesulfonic acid <=> Sulfite. Methanesulfonic acid + Reduced FMN + Oxygen <=> FMN + Sulfite + H2O + Formaldehyde (R10206, EC 1.14.14.34, 1.14.14.5). Catalysed by alkanesulfonate monooxygenase: SCAT_5188.
* 2-Aminoethylphosphonate <=> Phosphonoacetaldehyde. 2-Aminoethylphosphonate + Oxygen + H2O <=> Phosphonoacetaldehyde + Ammonia + Hydrogen peroxide (R13389, EC 1.5.3.27). Catalysed by 2-(methylaminoethyl)phosphonate oxidase: SCAT_1911.
* 3,24-Dioxocholest-4-en-26-oyl-CoA <=> 3-Oxochol-4-en-24-oyl-CoA. 3,24-Dioxocholest-4-en-26-oyl-CoA + CoA <=> 3-Oxochol-4-en-24-oyl-CoA + Propanoyl-CoA (R13467, EC 2.3.1.16). Catalysed by acetyl-CoA acyltransferase: phaA, pcaF, paaJ.
* (22S)-Hydroxy-3-oxochol-4-en-24-oyl-CoA <=> 3,22-Dioxochol-4-en-24-oyl-CoA. (22S)-Hydroxy-3-oxochol-4-en-24-oyl-CoA + NAD+ <=> 3,22-Dioxochol-4-en-24-oyl-CoA + NADH + H+ (R13470, EC 1.1.1.-). Catalysed by (22S)-hydroxy-3-oxochol-4-en-24-oyl-CoA dehydrogenase: fabG (SCAT_1391).
* 3,22-Dioxochol-4-en-24-oyl-CoA <=> 3-Oxopregnene-20-carboxyl-CoA. 3,22-Dioxochol-4-en-24-oyl-CoA + CoA <=> 3-Oxopregnene-20-carboxyl-CoA + Acetyl-CoA (R13471, EC 2.3.1.16). Catalysed by acetyl-CoA acyltransferase: phaA, pcaF, paaJ.
* 3-Oxo-4,17-pregnadiene-20-carboxyl-CoA <=> 17-Hydroxy-3-oxo-4-pregnene-20-carboxyl-CoA. 3-Oxo-4,17-pregnadiene-20-carboxyl-CoA + H2O <=> 17-Hydroxy-3-oxo-4-pregnene-20-carboxyl-CoA (R13473, EC 4.2.1.-). Catalysed by 3-oxo-4,17-pregnadiene-20-carboxyl-CoA hydratase alpha subunit: SCAT_3000; 3-oxo-4,17-pregnadiene-20-carboxyl-CoA hydratase beta subunit: SCAT_2999.
* 17-Hydroxy-3-oxo-4-pregnene-20-carboxyl-CoA <=> Androstenedione. 17-Hydroxy-3-oxo-4-pregnene-20-carboxyl-CoA <=> Androstenedione + Propanoyl-CoA (R13474, EC 4.1.3.-). Catalysed by 17-hydroxy-3-oxo-4-pregnene-20-carboxyl-CoA lyase: ltp (SCAT_2998).
* (2E)-3-[(3aS,4S,5R,7aS)-5-Hydroxy-7a-methyl-1-oxooctahydro-1H-inden-4-yl]prop-2-enoyl-CoA <=> 3-[(3aS,4S,5R,7aS)-5-Hydroxy-7a-methyl-1-oxooctahydro-1H-inden-4-yl]-3-hydroxypropanoyl-CoA. (2E)-3-[(3aS,4S,5R,7aS)-5-Hydroxy-7a-methyl-1-oxooctahydro-1H-inden-4-yl]prop-2-enoyl-CoA + H2O <=> 3-[(3aS,4S,5R,7aS)-5-Hydroxy-7a-methyl-1-oxooctahydro-1H-inden-4-yl]-3-hydroxypropanoyl-CoA (R13477, EC 4.2.1.-). Catalysed by enoyl-CoA hydratase: SCAT_0910.
* 3-[(3aS,4S,5R,7aS)-5-Hydroxy-7a-methyl-1-oxooctahydro-1H-inden-4-yl]-3-oxopropanoyl-CoA <=> (3aS,4S,5R,7aS)-5-Hydroxy-7a-methyl-1-oxooctahydro-1H-indene-4-carboxyl-CoA + Acetyl-CoA. 3-[(3aS,4S,5R,7aS)-5-Hydroxy-7a-methyl-1-oxooctahydro-1H-inden-4-yl]-3-oxopropanoyl-CoA + CoA <=> (3aS,4S,5R,7aS)-5-Hydroxy-7a-methyl-1-oxooctahydro-1H-indene-4-carboxyl-CoA + Acetyl-CoA (R13479, EC 2.3.1.16). Catalysed by acetyl-CoA acyltransferase: phaA, pcaF, paaJ.
* (3aS,4S,5R,7aS)-5-Hydroxy-7a-methyl-1-oxooctahydro-1H-indene-4-carboxyl-CoA <=> (7aS)-7a-Methyl-1,5-dioxo-2,3,5,6,7,7a-hexahydro-1H-indene-4-carboxyl-CoA (R13480). Catalysed by hydroxylacyl dehydrogenase: fabG; acyl-CoA dehydrogenase: fabK (SCAT_5623).
* (3R)-2-(2-carboxyethyl)-3-methyl-6-oxocyclohex-1-ene-1-carboxyl-CoA <=> 9-Carboxy-6-methyl-3,7-dioxononanoyl-CoA. (3R)-2-(2-carboxyethyl)-3-methyl-6-oxocyclohex-1-ene-1-carboxyl-CoA + H2O <=> 9-Carboxy-6-methyl-3,7-dioxononanoyl-CoA (R13482, EC 4.1.-.-). Catalysed by COCHEA-CoA hydrolase alpha subunit: SCAT_5625; COCHEA-CoA hydrolase beta subunit: SCAT_5624.
* 9-Carboxy-6-methyl-3,7-dioxononanoyl-CoA <=> 7-Carboxy-4-methyl-5-oxoheptanoyl-CoA. 9-Carboxy-6-methyl-3,7-dioxononanoyl-CoA + CoA <=> 7-Carboxy-4-methyl-5-oxoheptanoyl-CoA + Acetyl-CoA (R13483, EC 2.3.1.16). Catalysed by acetyl-CoA acyltransferase: phaA, pcaF, paaJ.

Other genes on the map:
* Amacr (SCAT_5100): Alpha-methylacyl-CoA racemase [K01796; EC 5.1.99.4]
* prpB (SCAT_5727): putative methylisocitrate lyase 2 [K03417; EC 4.1.3.30]
* SCAT_0262: conserved protein of unknown function [K22969; EC 1.1.1.47]
* SCAT_1393: UfaA2 protein [K28218; EC 4.2.1.-]
* fadE (SCAT_2373): putative acyl-CoA dehydrogenase [K28222; EC 1.3.99.-]
* SCAT_5628: putative short chain dehydrogenase [K28225; EC 1.1.-.-]
* SCAT_5626: Enoyl-CoA hydratase [K28227; EC 4.1.-.-]
* SCAT_5618: putative acyl-CoA dehydrogenase [K28230; EC 1.3.99.-]
* SCAT_5617: putative acyl-CoA dehydrogenase [K28231; EC 1.3.99.-]
* SCAT_5619: Enoyl-CoA hydratase/carnithine racemase [K28232; EC 4.2.1.-]

Modules complete in this genome:
* Ectoine biosynthesis, aspartate => ectoine (M00033)
* Pentose phosphate pathway (Pentose phosphate cycle) (M00004)
* Pentose phosphate pathway, oxidative phase, glucose-6P => ribulose-5P (M00006)
* Pentose phosphate pathway, non-oxidative phase, fructose-6P => ribose-5P (M00007)
* Assimilatory sulfate reduction, sulfate => H2S (M00176)
* Dissimilatory nitrate reduction, nitrate => ammonia (M00530)
* Phosphate acetyltransferase-acetate kinase pathway, acetyl-CoA => acetate (M00579)
* CAM (Crassulacean acid metabolism), dark (M00168)
